One subsystem of 272634.6 (emmamglass/PATHGENN), a genome-scale metabolic model of Mycoplasmoides pneumoniae M129: 45 reactions.
The model file names no subsystems; reactions are grouped by the subsystem or pathway that their identifiers have in BiGG, VMH, KEGG or MetaCyc, so a group may be only a fragment of its pathway.

1. Cotransport of L-phenylalanine and H+
   2 L-Phenylalanine [extracellular] + 2 H+ [extracellular] <-> 2 L-Phenylalanine [cytosol] + 2 H+ [cytosol]

2. L-tyrosine transport via diffusion (extracellular to periplasm)
   L-Tyrosine [extracellular] <-> L-Tyrosine [cytosol]

3. nitrate transport in via proton symport
   Nitrate [extracellular] + H+ [extracellular] <-> H+ [cytosol] + Nitrate [cytosol]

4. Thiamine transport via diffusion (extracellular to periplasm)
   Thiamin [extracellular] <-> Thiamin [cytosol]

5. Cotransport of L-histidine and H+
   2 L-Histidine [extracellular] + 2 H+ [extracellular] <-> 2 L-Histidine [cytosol] + 2 H+ [cytosol]

6. Riboflavin permease
   Riboflavin [extracellular] <-> Riboflavin [cytosol]

7. Vitamin B6 Transport (Plasma Membrane)
   Pyridoxol [extracellular] <-> Pyridoxol [cytosol]

8. Pantothenate transport via diffusion (extracellular to periplasm)
   PAN [extracellular] <-> PAN [cytosol]

9. Biotin ABC transporter
   H2O [extracellular] + BIOT [extracellular] + ATP [cytosol] -> ADP [cytosol] + Phosphate [cytosol] + H+ [cytosol] + BIOT [cytosol]

10. Abc-Type Manganese Permease Complex, EC 3.6.3.35, 3.A.1.15.-, 7.2.2.c
   Mn2+ [extracellular] + H2O [extracellular] + ATP [cytosol] <-> Mn2+ [cytosol] + ADP [cytosol] + Phosphate [cytosol] + H+ [cytosol]

11. Light_rxn_2
   3 Phosphate [extracellular] + 3 ADP [cytosol] + 14 H+ [extracellular] <-> 3 H2O [cytosol] + 3 ATP [cytosol] + 11 H+ [cytosol]

12. deoxycytidine transport via diffusion (extracellular to periplasm)
   Deoxycytidine [extracellular] <-> Deoxycytidine [cytosol]

13. Dicarboxylate/tricarboxylate carrier (akg:icit)
   Isocitrate [extracellular] + 2-Oxoglutarate [extracellular] <-> Isocitrate [cytosol] + 2-Oxoglutarate [cytosol]

14. Cotransport of L-alanine and H+
   2 L-Alanine [extracellular] + 2 H+ [extracellular] <-> 2 L-Alanine [cytosol] + 2 H+ [cytosol]

15. Rxnbwi-115367.Ce
   Co2+ [extracellular] + H2O [extracellular] + ATP [cytosol] <-> ADP [cytosol] + Phosphate [cytosol] + H+ [cytosol] + Co2+ [cytosol]

16. TRANS-RXN-227.cm
   Citrulline [extracellular] <-> Citrulline [cytosol]

17. Nonpolar-Amino-Acid-Transporting Atpase, EC 3.6.3.22
   H2O [extracellular] + ATP [cytosol] + L-Tryptophan [extracellular] -> ADP [cytosol] + Phosphate [cytosol] + L-Tryptophan [cytosol] + H+ [cytosol]

18. calcium / sodium antiporter (1:1)
   Ca2+ [extracellular] + Na+ [extracellular] <-> Ca2+ [cytosol] + Na+ [cytosol]

19. Mg2+-Importing Atpase, EC 3.6.3.2, 7.2.2.m
   H2O [extracellular] + ATP [cytosol] + Mg [extracellular] -> ADP [cytosol] + Phosphate [cytosol] + H+ [cytosol] + Mg [cytosol]

20. ATP phosphohydrolase (polar-amino-acid-importing), EC 3.6.3.21
   H2O [extracellular] + ATP [cytosol] + L-Tyrosine [extracellular] -> ADP [cytosol] + Phosphate [cytosol] + H+ [cytosol] + L-Tyrosine [cytosol]

21. Fructose transport via PEP:Pyr PTS (f6p generating) (periplasm)
   D-Fructose [extracellular] + Phosphoenolpyruvate [cytosol] -> Pyruvate [cytosol] + D-fructose-6-phosphate [cytosol]

22. L-threonine transport via diffusion (extracellular to periplasm)
   L-Threonine [extracellular] <-> L-Threonine [cytosol]

23. Cotransport of L-methionine and H+
   2 L-Methionine [extracellular] + 2 H+ [extracellular] <-> 2 L-Methionine [cytosol] + 2 H+ [cytosol]

24. rxn46442_c, EC 7.2.4.d
   H+ [extracellular] + Malonate [extracellular] + Na+ [extracellular] <-> CO2 [cytosol] + Acetate [cytosol] + Na+ [cytosol]

25. Cotransport of L-leucine and H+
   2 H+ [extracellular] + 2 L-Leucine [extracellular] <-> 2 H+ [cytosol] + 2 L-Leucine [cytosol]

26. Phosphate Transport In/Out Via Three Na+ Symporter, EC 2.A.58.-.-
   Phosphate [extracellular] + 3 Na+ [extracellular] <-> Phosphate [cytosol] + 3 Na+ [cytosol]

27. Na+/Proline-L Symporter
   L-Proline [extracellular] + Na+ [extracellular] <-> L-Proline [cytosol] + Na+ [cytosol]

28. Chloride/Proton Antiport
   2 Cl- [extracellular] + H+ [extracellular] <-> H+ [cytosol] + 2 Cl- [cytosol]

29. sulfate transport in via proton symport, EC 2.A.53.-.-
   Sulfate [extracellular] + H+ [extracellular] <-> Sulfate [cytosol] + H+ [cytosol]

30. Light_rxn_1
   2 NADPH [cytosol] + O2 [cytosol] + 14 H+ [cytosol] -> 2 H2O [extracellular] + 2 NADP [cytosol] + 12 H+ [extracellular]

31. L-asparagine transport via ABC system (periplasm), EC 3.6.3.21
   H2O [extracellular] + ATP [cytosol] + L-Asparagine [extracellular] -> ADP [cytosol] + Phosphate [cytosol] + H+ [cytosol] + L-Asparagine [cytosol]

32. Folate Transport (Plasma Membrane)
   Folate [extracellular] <-> Folate [cytosol]

33. L-Valine Transport In Via Sodium Symport
   L-Valine [extracellular] + Na+ [extracellular] <-> L-Valine [cytosol] + Na+ [cytosol]

34. deoxyadenosine transport via diffusion (extracellular to periplasm)
   Deoxyadenosine [extracellular] <-> Deoxyadenosine [cytosol]

35. Nicotinamide Transport
   Nicotinamide [extracellular] <-> Nicotinamide [cytosol]

36. Cotransport of L-cysteine and H+
   2 H+ [extracellular] + 2 L-Cysteine [extracellular] <-> 2 H+ [cytosol] + 2 L-Cysteine [cytosol]

37. Uracil Permease, EC 2.A.40.-.-
   H+ [extracellular] + Uracil [extracellular] <-> H+ [cytosol] + Uracil [cytosol]

38. Oxalate transport via proton symport
   Oxalate [extracellular] + 2 H+ [extracellular] <-> 2 H+ [cytosol] + Oxalate [cytosol]

39. D-Glucose Transport Via Pep:Pyr Pts
   D-Glucose [extracellular] + Phosphoenolpyruvate [cytosol] -> Pyruvate [cytosol] + D-glucose-6-phosphate [cytosol]

40. Atp Phosphohydrolase (Polar-Amino-Acid-Importing), EC 3.6.3.21
   L-Lysine [extracellular] + H2O [extracellular] + ATP [cytosol] -> ADP [cytosol] + Phosphate [cytosol] + L-Lysine [cytosol] + H+ [cytosol]

41. sodium independent glutamine/arginine exchange
   L-Arginine [extracellular] + L-Glutamine [extracellular] <-> L-Arginine [cytosol] + L-Glutamine [cytosol]

42. Cotransport of L-serine and H+
   2 L-Serine [extracellular] + 2 H+ [extracellular] <-> 2 L-Serine [cytosol] + 2 H+ [cytosol]

43. Cotransport of L-glycine and H+
   2 Glycine [extracellular] + 2 H+ [extracellular] <-> 2 Glycine [cytosol] + 2 H+ [cytosol]

44. Nonpolar-Amino-Acid-Transporting Atpase, EC 3.6.3.22
   L-Isoleucine [extracellular] + H2O [extracellular] + ATP [cytosol] -> ADP [cytosol] + Phosphate [cytosol] + H+ [cytosol] + L-Isoleucine [cytosol]

45. aspartate-glutamate peroxisomal shuttle
   L-Glutamate [extracellular] + L-Aspartate [extracellular] <-> L-Glutamate [cytosol] + L-Aspartate [cytosol]

Subsystem: Transport